Oxidative phosphorylation - Salmonella enterica subsp. enterica serovar Paratyphi A AKU12601
KEGG pathway sek00190
Organism: Salmonella enterica subsp. enterica serovar Paratyphi A AKU12601 (Prokaryotes > Bacteria > Enterobacteria > Salmonella)
Projected from a reference pathway through KEGG orthologs, so not all of it need apply to this organism.
Class: Metabolism > Energy metabolism

[Reactions]
  Succinate + Quinone => Fumarate + Hydroquinone. Quinone + Succinate <=> Hydroquinone + Fumarate (R02164, EC 1.3.5.1). Catalysed by succinate dehydrogenase flavoprotein subunit: SSPA1871; succinate dehydrogenase iron-sulfur subunit: SSPA1870; succinate dehydrogenase cytochrome b subunit: SSPA1873; succinate dehydrogenase membrane anchor subunit: SSPA1872; succinate dehydrogenase flavoprotein subunit: SSPA3864; succinate dehydrogenase iron-sulfur subunit: SSPA3863; succinate dehydrogenase subunit C: fumarate reductase complex subunit C (SSPA3862); succinate dehydrogenase subunit D: fumarate reductase complex subunit D (SSPA3861).
  Ubiquinone + NADH + H+ => Ubiquinol + NAD+. Ubiquinone + NADH + H+ + 4 H+ <=> Ubiquinol + NAD+ + 4 H+ (R11945, EC 7.1.1.2). Catalysed by NADH-quinone oxidoreductase subunit A: SSPA0500; NADH-quinone oxidoreductase subunit B: SSPA0501; NADH-quinone oxidoreductase subunit E: SSPA0503; NADH-quinone oxidoreductase subunit F: SSPA0504; NADH-quinone oxidoreductase subunit G: SSPA0505; NADH-quinone oxidoreductase subunit H: SSPA0506; NADH-quinone oxidoreductase subunit I: SSPA0507; NADH-quinone oxidoreductase subunit J: SSPA0508; NADH-quinone oxidoreductase subunit K: SSPA0509; NADH-quinone oxidoreductase subunit L: SSPA0510; NADH-quinone oxidoreductase subunit M: SSPA0511; NADH-quinone oxidoreductase subunit N: SSPA0512; NADH-quinone oxidoreductase subunit C/D: NADH dehydrogenase I chain C (SSPA0502).

[Other genes on the map]
  SSPA1525: NADH dehydrogenase [K03885; EC 1.6.5.9]
  SSPA2125: cytochrome o ubiquinol oxidase [K02257; EC 2.5.1.141]

[Compounds on the reference map, across all species]
H2O; ATP; NAD+; NADH; Oxygen; ADP; Orthophosphate; Diphosphate; Succinate; H+; Fumarate; Triphosphate

[Modules complete in this genome]
  Fumarate reductase, prokaryotes (M00150)
  Cytochrome bd ubiquinol oxidase (M00153)
  NADH:quinone oxidoreductase, prokaryotes (M00144)
  Succinate dehydrogenase, prokaryotes (M00149)
  Cytochrome o ubiquinol oxidase (M00417)
  F-type ATPase, prokaryotes and chloroplasts (M00157)
